Cysteine Metabolism in an organism or community that the file does not name
Subsystem of P3_G6 (Mvgnu/glyclact), a genome-scale metabolic model of an organism or community that the file does not name. It holds 10 reactions and 15 genes.
The model file names no subsystems; reactions are grouped by the subsystem or pathway that their identifiers have in BiGG, VMH, KEGG or MetaCyc, so a group may be only a fragment of its pathway.

1. 3-sulfino-alanine transaminase (irreversible) (3SALATAi), EC 2.6.1.1
   3-Sulfino-L-alanine + 2-Oxoglutarate + H+ <=> 3-Sulfinopyruvate + L-Glutamate  (cytosol)

2. Alanyl aminopeptidase (cys-gly) (AMPTASECG), EC 3.4.11.1, 3.4.11.2, 3.4.11.23, 3.4.13.-, 3.4.13.18
   Cys Gly + H2O => L-Cysteine + Glycine  (cytosol)
   Genes: ACHFPADA_01398 or ACHFPADA_01606 or ACHFPADA_02657 or (ACHFPADA_00537 and ACHFPADA_03742)

3. Cysteine Desulfhydrase (CYSDS), EC 4.4.1.1, 4.4.1.28, 4.4.1.8
   L-Cysteine + H2O => Hydrogen sulfide + Ammonium + Pyruvate  (cytosol)
   Genes: ACHFPADA_03176

4. Cysteine synthase (CYSS), EC 2.5.1.47, 2.5.1.65
   O-Acetyl-L-serine + Hydrogen sulfide => Acetate + L-Cysteine + H+  (cytosol)
   Genes: ACHFPADA_00090 or ACHFPADA_01185 or ACHFPADA_01906

5. Cysteine transaminase (CYSTA), EC 2.6.1.1, 2.6.1.3
   2-Oxoglutarate + L-Cysteine => L-Glutamate + Mercaptopyruvate  (cytosol)
   Genes: ACHFPADA_00569

6. ASPA2
   3-Sulfino-L-alanine + 2-Oxoglutarate + H+ => 3-Sulfinopyruvate + L-Glutamate  (cytosol)
   Genes: ACHFPADA_00569

7. Phosphoadenylyl-sulfate reductase (thioredoxin) (PAPSR), EC 1.8.4.8
   3'-Phosphoadenylyl sulfate + Reduced thioredoxin => 2 H+ + Adenosine 3',5'-bisphosphate + Sulfite + Oxidized thioredoxin  (cytosol)
   Genes: ACHFPADA_01638 or ACHFPADA_02684

8. 3',5'-bisphosphate nucleotidase (BPNT), EC 3.1.3.7, 3.1.3.97
   H2O + Adenosine 3',5'-bisphosphate => AMP + Phosphate  (cytosol)
   Genes: ACHFPADA_01778

9. Sulfite reductase (NADPH2) (SULR), EC 1.8.1.2
   5 H+ + 3 Nicotinamide adenine dinucleotide phosphate - reduced + Sulfite => 3 H2O + Hydrogen sulfide + 3 Nicotinamide adenine dinucleotide phosphate  (cytosol)

10. Serine O-acetyltransferase (SERAT), EC 2.3.1.30
   Acetyl-CoA + L-Serine <=> O-Acetyl-L-serine + Coenzyme A  (cytosol)
   Genes: ACHFPADA_01907 or ACHFPADA_03433